Glycerophospholipid metabolism - Listeria ivanovii subsp. ivanovii WSLC 3010
KEGG pathway lii00564
Organism: Listeria ivanovii subsp. ivanovii WSLC 3010 (Prokaryotes > Bacteria > Bacilli > Listeria)
Derived from the reference map by orthology, which does not show that the pathway is active here.
Class: Metabolism > Lipid metabolism

[Reactions]
  Phosphatidate => CDP-diacylglycerol. CTP + Phosphatidate <=> Diphosphate + CDP-diacylglycerol (R01799, EC 2.7.7.41). Catalysed by phosphatidate cytidylyltransferase: JL52_06690.
  1,2-Diacyl-sn-glycerol => Phosphatidate. ATP + 1,2-Diacyl-sn-glycerol <=> ADP + Phosphatidate (R02240, EC 2.7.1.107). Catalysed by diacylglycerol kinase (ATP): JL52_09145.
  Phosphatidylcholine => Choline phosphate + 1,2-Diacyl-sn-glycerol. Phosphatidylcholine + H2O <=> 1,2-Diacyl-sn-glycerol + Choline phosphate (R01312, EC 3.1.4.3). Catalysed by phospholipase C: JL52_01140, JL52_06285.
  sn-Glycero-3-phosphocholine => sn-Glycerol 3-phosphate + Choline. sn-Glycero-3-phosphocholine + H2O <=> Choline + sn-Glycerol 3-phosphate (R01030, EC 3.1.4.46). Catalysed by glycerophosphoryl diester phosphodiesterase: JL52_06570.
  sn-Glycerol 3-phosphate <=> Glycerone phosphate. sn-Glycerol 3-phosphate + NAD+ <=> Glycerone phosphate + NADH + H+ (R00842, EC 1.1.1.94). Catalysed by glycerol-3-phosphate dehydrogenase (NAD(P)+): gpsA (JL52_10095).
  1-Acyl-sn-glycerol 3-phosphate => Phosphatidate. Phosphatidate + CoA <=> 1-Acyl-sn-glycerol 3-phosphate + Acyl-CoA (R02241, EC 2.3.1.51). Catalysed by 1-acyl-sn-glycerol-3-phosphate acyltransferase: JL52_08440.
  sn-Glycerol 1-phosphate => Heptaprenylglyceryl phosphate. sn-Glycerol 1-phosphate + all-trans-Heptaprenyl diphosphate <=> Heptaprenylglyceryl phosphate + Diphosphate (R12699, EC 2.5.1.-). Catalysed by heptaprenylglyceryl phosphate synthase: JL52_09180.
  Heptaprenylglycerol => Diacetylheptaprenylglycerol. Heptaprenylglycerol + 2 Acetyl-CoA <=> Diacetylheptaprenylglycerol + 2 CoA (R12701, EC 2.3.1.-). Catalysed by heptaprenylglycerol acetyltransferase: JL52_12610.
  sn-Glycerol 3-phosphate <=> Glycerone phosphate. sn-Glycerol 3-phosphate + NADP+ <=> Glycerone phosphate + NADPH + H+ (R00844, EC 1.1.1.94). Catalysed by glycerol-3-phosphate dehydrogenase (NAD(P)+): gpsA.
  sn-Glycerol 3-phosphate <=> Glycerone phosphate. sn-Glycerol 3-phosphate + FAD <=> Glycerone phosphate + FADH2 (R00848, EC 1.1.5.3). Catalysed by glycerol-3-phosphate dehydrogenase: JL52_06575.
  sn-Glycerol 3-phosphate => CDP-glycerol. CTP + sn-Glycerol 3-phosphate <=> Diphosphate + CDP-glycerol (R00856, EC 2.7.7.39). Catalysed by glycerol-3-phosphate cytidylyltransferase: JL52_05485.
  sn-Glycerol 3-phosphate => 1-Acyl-sn-glycerol 3-phosphate. Acyl phosphate + sn-Glycerol 3-phosphate <=> 1-Acyl-sn-glycerol 3-phosphate + Orthophosphate (R12241, EC 2.3.1.275). Catalysed by acyl phosphate:glycerol-3-phosphate acyltransferase: JL52_06540.
  Phosphatidylethanolamine => Ethanolamine phosphate + 1,2-Diacyl-sn-glycerol. Phosphatidylethanolamine + H2O <=> 1,2-Diacyl-sn-glycerol + Ethanolamine phosphate (R02052, EC 3.1.4.3). Catalysed by phospholipase C: JL52_01140, JL52_06285.
  Ethanolamine <=> Acetaldehyde. Ethanolamine <=> Acetaldehyde + Ammonia (R00749, EC 4.3.1.7). Catalysed by ethanolamine ammonia-lyase large subunit: JL52_05870; ethanolamine ammonia-lyase small subunit: JL52_05875; ethanolamine utilization protein EutA: JL52_05865.
  sn-Glycero-3-phosphoethanolamine => Ethanolamine + sn-Glycerol 3-phosphate. sn-Glycero-3-phosphoethanolamine + H2O <=> Ethanolamine + sn-Glycerol 3-phosphate (R01470, EC 3.1.4.46). Catalysed by glycerophosphoryl diester phosphodiesterase: JL52_06570.
  CDP-diacylglycerol => Phosphatidylglycerophosphate. CDP-diacylglycerol + sn-Glycerol 3-phosphate <=> CMP + Phosphatidylglycerophosphate (R01801, EC 2.7.8.5). Catalysed by CDP-diacylglycerol---glycerol-3-phosphate 3-phosphatidyltransferase: JL52_07090.
  Phosphatidylglycerophosphate => Phosphatidylglycerol. Phosphatidylglycerophosphate + H2O <=> Phosphatidylglycerol + Orthophosphate (R02029, EC 3.1.3.27). Catalysed by phosphatidylglycerophosphatase: JL52_07600.
  Phosphatidylglycerol => 1,2-Diacyl-sn-glycerol + 1,2-Diacyl-sn-glycerol. Phosphatidylglycerol + H2O <=> 1,2-Diacyl-sn-glycerol + sn-Glycerol 3-phosphate (R02027, EC 3.1.4.3). Catalysed by phospholipase C: JL52_01140, JL52_06285.
  Phosphatidylglycerol => Cardiolipin. 2 Phosphatidylglycerol <=> Cardiolipin + Glycerol (R07390, EC 2.7.8.-). Catalysed by cardiolipin synthase A/B: JL52_00290, JL52_12730.
